KBase model GCF_000007605.1: Glyoxylate and dicarboxylate metabolism
Organism: Chlamydia caviae GPIC
3 reactions and 1 gene.
The model file names no subsystems; reactions are grouped by the subsystem or pathway that their identifiers have in BiGG, VMH, KEGG or MetaCyc, so a group may be only a fragment of its pathway.

- H2O + 2-Phosphoglycolate → Phosphate + Glycolate in the cytosol. 2-Phosphoglycolate phosphohydrolase (EC 3.1.3.18), encoded by CCA_RS00845.
- O2 + Glycolate → H2O2 + Glyoxalate in the cytosol. Glycolate:oxygen 2-oxidoreductase (EC 1.1.3.15), no gene assigned.
- H2O + NAD + Glycolaldehyde → NADH + 2 H+ + Glycolate in the cytosol. glycolaldehyde:NAD+ oxidoreductase (EC 1.2.1.21), no gene assigned.